One subsystem of CfelisWinnie (maureencarey/paradigm), a genome-scale metabolic model of an organism or community that the file does not name: 3 reactions and 2 genes.
The model file names no subsystems; reactions are grouped by the subsystem or pathway that their identifiers have in BiGG, VMH, KEGG or MetaCyc, so a group may be only a fragment of its pathway.

1. HnRNP arginine N methyltransferase, EC 2.1.1.-
   S-Adenosyl-L-methionine + L-Histidine -> N pai Methyl L histidine + S-Adenosyl-L-homocysteine + H+  (cytosol)
   Genes: CF004319.mRNA-p1

2. Phosphoribosylpyrophosphate synthetase, EC 2.7.6.1
   ATP + Alpha-D-Ribose 5-phosphate -> AMP + H+ + 5-Phospho-alpha-D-ribose 1-diphosphate  (cytosol)
   Genes: CF000621.mRNA-p1

3. Formimidoylglutamase, EC 3.5.3.8
   N-Formimidoyl-L-glutamate + H2O + H+ -> Formamide + L-Glutamate  (cytosol)

Genes: CF004319.mRNA-p1, CF000621.mRNA-p1

Subsystem: Histidine metabolism